# De Novo Triacylglycerol Biosynthesis TG(14:0/24:0/24:1(15Z)) (SMP0016370, PW017245)

Organism: Homo sapiens
Category: Metabolite Pathway / Metabolic

## Summary
A triglyceride (TG, triacylglycerol, TAG, or triacylglyceride) is an ester derived from glycerol and three fatty acids. Triglycerides are the main constituents of body fat in humans and other animals, as well as vegetable fat. They are also present in the blood to enable the bidirectional transference of adipose fat and blood glucose from the liver, and are a major component of human skin oils. (Wikipedia) De novo biosynthesis of triglycerides is also known as the phosphatidic acid pathway, and it is mainly associated with the liver and adipose tissue. All membrane-localized enzymes are coloured dark green in the image. First, dihydroxyacetone phosphate (or glycerone phosphate) from glycolysis is used by the cytosolic enzyme glycerol-3-phosphate dehydrogenase [NAD(+)] to synthesize sn-glycerol 3-phosphate. Second, the mitochondrial outer membrane enzyme glycerol-3-phosphate acyltransferase esterifies an acyl-group to the sn-1 position of sn-glycerol 3-phosphate to form 1-acyl-sn-glycerol 3-phosphate (lysophosphatidic acid or LPA). The next three steps are localized to the endoplasmic reticulum membrane. The enzyme 1-acyl-sn-glycerol-3-phosphate acyltransferase converts LPA into phosphatidic acid (1,2-diacyl-sn-glycerol 3-phosphate) by esterifying an acyl-group to the sn-2 position of the glycerol backbone. Next, magnesium-dependent phosphatidate phosphatase catalyzes the conversion of phosphatidic acid into diacylglycerol. Last, the enzyme diacylglycerol O-acyltransferase synthesizes triacylglycerol from diacylglycerol and a fatty acyl-CoA.

## Proteins
Glycerol-3-phosphate acyltransferase 1, mitochondrial (GPAM, Q9HCL2); Glycerol-3-phosphate dehydrogenase [NAD(+)], cytoplasmic (GPD1, P21695); 1-acyl-sn-glycerol-3-phosphate acyltransferase alpha (AGPAT1, Q99943); Diacylglycerol O-acyltransferase 1 (DGAT1, O75907); Phosphatidate phosphatase LPIN1 (LPIN1, Q14693)

## Metabolites
Coenzyme A; DG(14:0/24:0/0:0); Dihydroxyacetone phosphate; Glycerol 3-phosphate; Hydrogen Ion; LPA(14:0/0:0); NAD; NADH; Nervonoyl-CoA; PA(14:0/24:0); Phosphate; TG(14:0/24:0/24:1(15Z)); Tetracosanoyl-CoA; Tetradecanoyl-CoA; Water

## Reactions and transport
1. NADH + Dihydroxyacetone phosphate + Hydrogen Ion => NAD + Glycerol 3-phosphate; enzyme: Glycerol-3-phosphate dehydrogenase [NAD(+)], cytoplasmic (GPD1)
2. Tetradecanoyl-CoA + Glycerol 3-phosphate => Coenzyme A + LPA(14:0/0:0); enzyme: Glycerol-3-phosphate acyltransferase 1, mitochondrial (GPAM)
3. Tetracosanoyl-CoA + LPA(14:0/0:0) => Coenzyme A + PA(14:0/24:0); enzyme: 1-acyl-sn-glycerol-3-phosphate acyltransferase alpha (AGPAT1)
4. Water + PA(14:0/24:0) => DG(14:0/24:0/0:0) + Phosphate; enzyme: Phosphatidate phosphatase LPIN1 (LPIN1)
5. Nervonoyl-CoA + DG(14:0/24:0/0:0) => Coenzyme A + TG(14:0/24:0/24:1(15Z)); enzyme: Diacylglycerol O-acyltransferase 1 (DGAT1)

## Linked pathways
Glycolysis via Dihydroxyacetone phosphate

## References
PMID 18238778, PMID 21873652, PMID 16214399, PMID 8944226, PMID 24549054, PMID 7772607, PMID 14702039, PMID 17974005